One subsystem of SRR9275499.asm1 (Gibbons-Lab/2021_microbiome_course_data), a genome-scale metabolic model of an organism or community that the file does not name: 11 reactions and 1 gene.
The model file names no subsystems; reactions are grouped by the subsystem or pathway that their identifiers have in BiGG, VMH, KEGG or MetaCyc, so a group may be only a fragment of its pathway.

1. Betaine-aldehyde dehydrogenase, EC 1.2.1.8
   Betaine aldehyde + H2O + Nicotinamide adenine dinucleotide phosphate -> Glycine betaine + 2 H+ + Nicotinamide adenine dinucleotide phosphate - reduced  (cytosol)

2. CHOLINE-SULFATASE-RXN, EC 3.1.6.6
   Choline sulfate + H2O -> Choline + H+ + Sulfate  (cytosol)

3. Creatinase
   Creatine cytosol + H2O -> Sarcosine + Urea  (cytosol)

4. Carnitine 3 dehydrogenase
   L-Carnitine + Nicotinamide adenine dinucleotide -> 3 dehydrocarnitine + H+ + Nicotinamide adenine dinucleotide - reduced  (cytosol)

5. 3 oxoacid CoA transferase  Succinyl CoA dehydrocarnitine
   3 dehydrocarnitine + Succinyl-CoA -> 3 dehydrocarnitine coenzyme A + Succinate  (cytosol)

6. Glycine betaine CoA C acetyltransferase
   Coenzyme A + 3 dehydrocarnitine coenzyme A <-> Acetyl-CoA + Glycine betaine coenzyme A  (cytosol)

7. Glycine betaine CoA thioesterase
   Glycine betaine coenzyme A + H2O -> Coenzyme A + Glycine betaine + H+  (cytosol)

8. Creatinine iminohydrolase
   Creatinine + H2O + H+ -> N Methylhydantoin + Ammonium  (cytosol)
   Genes: k141_98_120

9. N methylhydantoinase  ATP hydrolysing
   ATP + 2 H2O + N Methylhydantoin -> N Carbamoylsarcosine + ADP + 2 H+ + Phosphate  (cytosol)

10. N carbamoylsarcosine amidohydrolase
   N Carbamoylsarcosine + H2O + 2 H+ -> CO2 + Ammonium + Sarcosine  (cytosol)

11. Gamma glutamyl gamma aminobutyric acid dehydrogenase
   Gamma-glutamyl-gamma-butyraldehyde + H2O + Nicotinamide adenine dinucleotide <-> Gamma-glutamyl-gamma aminobutyric acid + 2 H+ + Nicotinamide adenine dinucleotide - reduced  (cytosol)

Subsystem: Alternate Carbon and Nitrogen source, Amines and Polyamines Metabolism